One subsystem of 1496.3125.PATRIC.KEGGprot.bhi (csbl/cdifficile_diet_interactions), a genome-scale metabolic model of an organism or community that the file does not name: 6 reactions and 3 genes.
The model file names no subsystems; reactions are grouped by the subsystem or pathway that their identifiers have in BiGG, VMH, KEGG or MetaCyc, so a group may be only a fragment of its pathway.
The model names genes by KEGG entries, such as cdc:CD196_2070. These are probably homologs, not this organism's own genes.

reaction | equation | compartment | EC | gene rule | PMID
(S)-Methylmalonate semialdehyde:NAD+ oxidoreductase | 3-Oxo-2-methylpropanoate + H2O + NAD <-> Methylmalonate + NADH + 2 H+ | cytosol | 1.2.1.3 | cdc:CD196_2070 | -
Isovaleryl-Coa Dehydrogenase | Isovaleryl-CoA + FAD <-> Dimethylacryloyl-CoA + FADH2 | cytosol | 1.3.8.4, 1.3.99.10, 1.3.99.3 | psyt:DSAG12_01122 | -
3-methyl-2-oxobutanoate dehydrogenase, 4-Methyl-2-oxopentanoate transforming | 4MOP + TPP + H+ <-> 3-Methyl-1-hydroxybutyl-TPP + CO2 | cytosol | 1.2.4.4 | nba:CUN60_05185 | -
3-methyl-2-oxobutanoate dehydrogenase, 3-Methyl-2-oxopentanoate transforming | 3MOP + TPP + H+ <-> 2-Methyl-1-hydroxybutyl-TPP + CO2 | cytosol | 1.2.4.4 | nba:CUN60_05185 | -
3-methyl-2-oxobutanoate dehydrogenase, 2-Methyl-1-hydroxypropyl-ThPP transforming | 2-Methyl-1-hydroxypropyl-TPP + Lipoamide <-> TPP + S-(2-Methylpropionyl)-dihydrolipoamide | cytosol | 1.2.4.4 | nba:CUN60_05185 | -
3-methyl-2-oxobutanoate dehydrogenase | TPP + H+ + 3-Methyl-2-oxobutanoate <-> CO2 + 2-Methyl-1-hydroxypropyl-TPP | cytosol | 1.2.4.4 | nba:CUN60_05185 | -

Genes: cdc:CD196_2070, nba:CUN60_05185, psyt:DSAG12_01122

Subsystem: Valine, leucine and isoleucine degradation